EMBL GEMs Clostridioides difficile 630, a genome-scale metabolic model of Clostridioides difficile 630: subsystems with one or two reactions
The model file names no subsystems; reactions are grouped by the subsystem or pathway that their identifiers have in BiGG, VMH, KEGG or MetaCyc, so a group may be only a fragment of its pathway.

- Succinyl-CoA + 3-Oxoadipate => 3-Oxoadipyl-CoA + Succinate in the cytosol. 3-oxoadipate CoA-transferase (EC 2.8.3.6), no gene assigned.
Subsystem: Aromatic Compounds Degradation, B Ketoadipate pathway

- CoA + 3-Oxoadipyl-CoA => Acetyl-CoA + Succinyl-CoA in the cytosol. 3-oxoadipyl-CoA thiolase (EC 2.3.1.174), encoded by YP_001089187.1.
Subsystem: Benzoate degradation

- 5-Carboxymethyl-2-hydroxymuconate => 5-Carboxy-2-oxohept-3-enedioate in the cytosol. 5 carboxymethyl 2 hydroxymuconate delta isomerase (EC 5.3.3.10), no gene assigned.
- 2-Hydroxyhepta-2-4-dienedioate <=> 2-Oxohept-3-ene-1,7-dioate in the cytosol. 2-hydroxyhepta-2,4-diene-1,7-dioate isomerase, encoded by YP_001087317.1.
Subsystem: Tyrosine metabolism

- Acyl carrier protein + H2O => Apoprotein + H+ + Pantetheine 4'-phosphate in the cytosol. [acyl-carrier-protein] phosphodiesterase (EC 3.1.4.14), encoded by YP_001088044.1.
Subsystem: Vitamins & Cofactor Biosynthesis

- DAMP + DATP <=> 2 DADP in the cytosol. Adenylate kinase (d form), encoded by YP_001086558.1.
- CMP + CTP <=> 2 CDP in the cytosol. Adenylate kinase, no gene assigned.
Subsystem: Nucleotides

- 5-amino-1-(5-phospho-D-ribosyl)imidazole + CO2 <=> 5-amino-1-(5-phospho-D-ribosyl)imidazole-4-carboxylate + H+ in the cytosol. Phosphoribosylaminoimidazole carboxylase (EC 4.1.1.21), encoded by YP_001086686.1.
Subsystem: IMP Biosynthesis

- H+ + NADH + Propanal <=> NAD+ + 1-Propanol in the cytosol. Alcohol dehydrogenase Propanal (EC 1.1.1.202), encoded by YP_001088853.1.
Subsystem: 1 2 Propanediol Catabolism

- H2O + NAD+ + Indole 3 acetaldehyde => 2 H+ + NADH + Indole 3 acetate in the cytosol. Aldehyde dehydrogenase (indole-3-acetaldehyde, NAD) (EC 1.2.1.3), encoded by YP_001088720.1.
- 2-Oxoglutarate + L-Tryptophan <=> L-Glutamate + Indolepyruvate in the cytosol. Tryptophan transaminase (EC 2.6.1.27), encoded by YP_001087554.1 or YP_001087907.1 or YP_001088894.1 or YP_001089184.1 or YP_001090189.1.
Subsystem: Tryptophan metabolism

- Allantoin [extracellular space] + H+ [extracellular space] <=> Allantoin [cytosol] + H+ [cytosol]. Allantoin transport in via proton symport, no gene assigned.
- Guanosine + H2O => Guanine + D-Ribose in the cytosol. Gnnuc (EC 3.2.2.8), encoded by YP_001088185.1.
Subsystem: Purine metabolism

- Beta-Alanine + Pyruvate <=> L-Alanine + Malonate semialdehyde in the cytosol. B alanine pyruvate aminotransferase (EC 2.6.1.18), no gene assigned.
Subsystem: beta-Alanine metabolism

- ATP [cytosol] + H2O [cytosol] + L-Arginine [extracellular space] => ADP [cytosol] + L-Arginine [cytosol] + H+ [cytosol] + Phosphate [cytosol]. L-arginine transport via ABC system (EC 3.6.3.21), encoded by YP_001087227.1 and YP_001087229.1 and YP_001088281.1.
Subsystem: ATP-driven transport

- L-Aspartate + H+ => L-Alanine + CO2 in the cytosol. Aspartate 4-decarboxylase (EC 4.1.1.12), encoded by YP_001089028.1.
- Pyruvate + L-Serine <=> L-Alanine + Hydroxypyruvate in the cytosol. Serine-pyruvate aminotransferase (EC 2.6.1.51), encoded by YP_001089046.1.
Subsystem: Alanine, aspartate and glutamate metabolism

- Betaine aldehyde + H2O + NAD+ => Glycine betaine + 2 H+ + NADH in the cytosol. Betaine-aldehyde dehydrogenase (EC 1.2.1.8), no gene assigned.
- Glycine + H+ + Lipoylprotein => CO2 + S Aminomethyldihydrolipoylprotein in the cytosol. Glycine-cleavage complex (EC 1.4.4.2), encoded by YP_001087200.1 and YP_001087206.1 and YP_001088158.1 and YP_001088159.1.
Subsystem: Glycine, serine and threonine metabolism

- Dethiobiotin + 2 Sulfur => Biotin + H+ + Hydrogen sulfide in the cytosol. Biotin synthase (EC 2.8.1.6), encoded by YP_001086766.1.
Subsystem: Coenzymes and prosthetic groups

- Choline + NAD+ => Betaine aldehyde + H+ + NADH in the cytosol. Choline dehydrogenase (EC 1.1.1.1), encoded by YP_001088857.1 or YP_001089524.1.
Subsystem: Other Amino Acid Metabolism

- Choline + FAD => Betaine aldehyde + FADH2 in the cytosol. Choline dehydrogenase  FAD dependent (EC 1.1.99.1), encoded by YP_001089619.1.
Subsystem: Other function

- 2-Dehydro-3-deoxy-D-gluconate [extracellular space] + H+ [extracellular space] <=> 2-Dehydro-3-deoxy-D-gluconate [cytosol] + H+ [cytosol]. 2-dehydro-3-deoxy-D-gluconate transport via proton symport, reversible, encoded by YP_001089522.1.
- H+ [extracellular space] + D-Sorbitol [extracellular space] => H+ [cytosol] + D-Sorbitol [cytosol]. D sorbitol transport in via proton symport, no gene assigned.
Subsystem: Secondary transporters

- Dihydroneopterin => Glycolaldehyde + 2 Amino 4 hydroxy 6 hydroxymethyl 7 8 dihydropteridine in the cytosol. Dihydroneopterin aldolase, encoded by YP_001087952.1 or YP_001087953.1.
- 4-Aminobenzoate + 2 Amino 4 hydroxy 6 hydroxymethyl 7 8 dihydropteridine => Dihydropteroate + H2O in the cytosol. Dihydropteroate synthase, encoded by YP_001087951.1.
Subsystem: Folate biosynthesis

- GTP + 3 H2O => Formate + 2 H+ + Diphosphate + 2 5 Diamino 6 hydroxy 4 5 phosphoribosylamino pyrimidine in the cytosol. GTP cyclohydrolase II, encoded by YP_001088201.1.
- H+ + H2O + 2 5 Diamino 6 hydroxy 4 5 phosphoribosylamino pyrimidine => 5-Amino-6-(5'-phosphoribosylamino)uracil + Ammonium in the cytosol. Diaminohydroxyphosphoribosylaminopyrimidine deaminase, encoded by YP_001088203.1.
Subsystem: Riboflavin metabolism

- ATP + CoA + Hexadecanoate (n-C16:0) => AMP + Palmitoyl-CoA (n-C16:0CoA) + Diphosphate in the cytosol. Fatty acid  CoA ligase  hexadecanoate (EC 6.2.1.3), encoded by YP_001089487.1.
- ATP + CoA + Octadecenoate (n-C18:1) => AMP + Octadecenoyl-CoA (n-C18:1CoA) + Diphosphate in the cytosol. Fatty acid  CoA ligase  octadecenoate, encoded by YP_001089487.1.
Subsystem: Fatty acid activation

- Formate + NAD+ => CO2 + NADH in the cytosol. Formate dehydrogenase (EC 1.2.1.2), encoded by YP_001088692.1 and YP_001089833.1.
Subsystem: Methane metabolism

- 5,6,7,8-Tetrahydrofolate + S Aminomethyldihydrolipoylprotein => 5,10-Methylenetetrahydrofolate + Ammonium + Dihydrolipolprotein in the cytosol. Glycine cleavage complex (EC 2.1.2.10), no gene assigned.
Subsystem: One carbon pool by folate

- 4-Aminobutanoate [cytosol] + L-Glutamate [extracellular space] <=> L-Glutamate [cytosol] + 4-Aminobutanoate [extracellular space]. 4-aminobutyrate/glutamate antiport, encoded by YP_001089123.1.
Subsystem: Putative Transporters

- 2 Glyoxylate + H+ => 2-Hydroxy-3-oxopropanoate + CO2 in the cytosol. Glyoxalate carboligase (EC 4.1.1.47), no gene assigned.
- ATP + (R)-Glycerate => 3-Phospho-D-glycerate + ADP + H+ in the cytosol. Glycerate kinase (EC 2.7.1.31), encoded by YP_001089598.1.
Subsystem: Glyoxylate Metabolism

- Glycolate + O2 => Glyoxylate + Hydrogen peroxide in the cytosol. Glycolate oxidase (EC 1.1.3.15), encoded by YP_001087665.1.
Subsystem: Glyoxylate and dicarboxylate metabolism

- 2 H+ + NADH + Hydroxylamine => H2O + NAD+ + Ammonium in the cytosol. Hydroxylamine reductase (EC 1.7.99.1), encoded by YP_001088681.1.
Subsystem: Nitrite metabolism

- Hydroxymethylglutaryl CoA => Acetoacetate + Acetyl-CoA in the cytosol. Hydroxymethylglutaryl-CoA lyase (EC 4.1.3.4), encoded by YP_001087274.1.
Subsystem: Terpenoid backbone biosynthesis

- Isocitrate + NAD+ <=> 2-Oxoglutarate + CO2 + NADH in the cytosol. Isocitrate dehydrogenase (NAD) (EC 1.1.1.41), encoded by YP_001087311.1.
Subsystem: Citrate cycle (TCA cycle)

- H+ + NADPH + 0.5 O2 => H2O + NADP+ in the cytosol. Mehler reaction (EC 1.6.3.2), encoded by YP_001088124.1.
Subsystem: Photosynthesis

- H+ + Nicotinate + 5-Phospho-alpha-D-ribose 1-diphosphate => Nicotinate D-ribonucleotide + Diphosphate in the cytosol. NAPRTase (EC 2.4.2.11), encoded by YP_001090064.1.
Subsystem: Nicotinate and nicotinamide metabolism

- ATP + H2O => ADP + H+ + Phosphate in the cytosol. Nucleoside-triphosphatase (ATP) (EC 3.6.4.9), encoded by YP_001087160.1 or YP_001088975.1 or YP_001089092.1.
- ATP + H2O => ADP + H+ + Phosphate in the cytosol. ATP maintenance requirement (EC 3.6.1.15, 3.6.1.3, 3.6.1.5), spontaneous (no gene).
Subsystem: Biomass and maintenance functions

- 5 H+ + Nitrite + 2 Ferredoxin (reduced form 4:2) => H2O + 2 Ferredoxin (oxidized form 4:2) + Hydroxylamine in the cytosol. Nitrite Reductase (hydroxylamine forming), encoded by YP_001088745.2 and YP_001088746.1 and YP_001088747.2.
Subsystem: Nitrate Reduction Pathway

- H+ + Oxalate => CO2 + Formate in the cytosol. Oxalate decarboxylase (EC 4.1.1.2), encoded by YP_001088773.1.
Subsystem: Photorespiration/Glyoxylate Degredation

- H2O + 3'-Phosphoadenylyl sulfate => 2 H+ + Adenosine 3',5'-bisphosphate + Sulfate in the cytosol. PAPSSH (EC 3.6.2.2), no gene assigned.
- 5 H+ + 3 NADPH + Sulfite => 3 H2O + Hydrogen sulfide + 3 NADP+ in the cytosol. Sulfite reductase (NADPH2) (EC 1.8.1.2), no gene assigned.
Subsystem: Sulfur metabolism

- ATP + Bicarbonate + Pyruvate => ADP + H+ + Oxaloacetate + Phosphate in the cytosol. Pyruvate carboxylase (EC 6.4.1.1), encoded by YP_001086484.1.
- NAD+ + Dihydrolipoamide => H+ + NADH + Lipoamide in the cytosol. Pyruvate dehydrogenase (dihydrolipoamide dehydrogenase) reversible (EC 1.8.1.4), encoded by YP_001089526.1.
Subsystem: TCA cycle

- H+ + Pyruvate + Lipoamide => CO2 + S-Acetyldihydrolipoamide in the cytosol. Pyruvate dehydrogenase (lipoamide) (EC 1.2.4.1), encoded by YP_001089526.1.
- CoA + S-Acetyldihydrolipoamide <=> Acetyl-CoA + Dihydrolipoamide in the cytosol. Pyruvate dehydrogenase (dihydrolipoamide) reversible (EC 2.3.1.12), no gene assigned.
Subsystem: Gluconeogenesis

- ATP + 2-(Formamido)-N1-(5-phospho-D-ribosyl)acetamidine => ADP + 5-amino-1-(5-phospho-D-ribosyl)imidazole + H+ + Phosphate in the cytosol. Phosphoribosylaminoimidazole synthetase (EC 6.3.3.1), encoded by YP_001086689.1.
Subsystem: Nucleotides and nucleic acids

- H2O + Raffinose => D-Fructose + Melibiose in the cytosol. Raffinose hydrolyzing enzyme (EC 3.2.1.26), encoded by YP_001088311.1 or YP_001089958.1.
Subsystem: Raffinose Metabolism

- Phosphoenolpyruvate [cytosol] + D-Sorbitol [extracellular space] => Pyruvate [cytosol] + D-Sorbitol 6-phosphate [cytosol]. D-sorbitol transport via PEP:Pyr PTS, no gene assigned.
Subsystem: PEP-dependent transporter

- H+ + NADPH + Succinyl-CoA <=> CoA + NADP+ + Succinic semialdehyde in the cytosol. Succinyl-coA reductase (NADPH) (EC 1.2.1.76), encoded by YP_001087055.1.
Subsystem: Oxidoreduction of electron transfer metabolites

- Succinate [cytosol] + Fumarate [extracellular space] <=> Fumarate [cytosol] + Succinate [extracellular space]. Succinate:fumarate antiporter, no gene assigned.
Subsystem: FUM transport

- Hydrogen peroxide + Reduced thioredoxin => 2 H2O + Oxidized thioredoxin in the cytosol. Hydrogen peroxide reductase (thioredoxin) (EC 1.11.1.16), encoded by (YP_001088327.1 and YP_001088868.1) or (YP_001088327.1 and YP_001089548.1).
Subsystem: Cofactor and Prosthetic Group Metabolism

- L-Allo-threonine => Acetaldehyde + Glycine in the cytosol. L-allo-Threonine Aldolase (EC 4.1.2.5), encoded by YP_001089108.1 or YP_001089347.1.
- L-Threonine => Acetaldehyde + Glycine in the cytosol. Threonine aldolase (EC 4.1.2.5), encoded by YP_001089108.1 or YP_001089238.1 or YP_001089347.1.
Subsystem: Glycine, serine, alanine, and threonine metabolism

- H2O + Thiamin => 4-Amino-5-hydroxymethyl-2-methylpyrimidine + 4-Methyl-5-(2-hydroxyethyl)-thiazole + H+ in the cytosol. Thiaminase (EC 3.5.99.2), no gene assigned.
Subsystem: Thiamine metabolism

- H2O + UDP-N-acetyl-D-glucosamine => N-Acetyl-D-mannosamine + H+ + UDP in the cytosol. UDP-N-acetyl-D-glucosamine 2-epimerase (Hydrolysis) (EC 5.1.3.7), encoded by YP_001087514.1.
Subsystem: Aminosugar metabolism

- 2 H+ + H2O + Urea => CO2 + 2 Ammonium in the cytosol. Urease (EC 3.5.1.5), no gene assigned.
Subsystem: UREA CYCLE